One subsystem of iCre1355_mixo (FarukEfe/McMasterU-iGEM-2025-Modelling), a genome-scale metabolic model of Chlamydomonas reinhardtii: 15 reactions and 12 genes.

1. 2-Dehydropantoate transport, nucleus
   2-Dehydropantoate [cytosol] ⇌ 2-Dehydropantoate [nucleus]

2. S-Adenosylhomocysteine transport, nucleus
   S-Adenosyl-L-homocysteine [cytosol] ⇌ S-Adenosyl-L-homocysteine [nucleus]

3. S-Adenosyl-L-methionine transport, nucleus
   S-Adenosyl-L-methionine [cytosol] ⇌ S-Adenosyl-L-methionine [nucleus]

4. AMP transport, nucleus
   AMP [cytosol] ⇌ AMP [nucleus]

5. adenosine 5'-phosphosulfate transport, nucleus
   Adenosine 5'-phosphosulfate [cytosol] ⇌ Adenosine 5'-phosphosulfate [nucleus]

6. GMP transport, nucleus
   GMP [cytosol] ⇌ GMP [nucleus] + H+ [nucleus]

7. hydrogen peroxide transport via diffusion, nucleus
   Hydrogen peroxide [cytosol] ⇌ Hydrogen peroxide [nucleus]

8. water transport via diffusion, nucleus
   H2O [cytosol] ⇌ H2O [nucleus]

9. Ammonium transporter, nucleus
   Ammonium [cytosol] ⇌ Ammonium [nucleus]
   Genes: Cre13.g569850.t1.2 or Cre02.g111050.t1.1 or Cre03.g159254.t1.2 or Cre03.g159254.t2.1 or Cre07.g355650.t1.1 or Cre09.g400750.t1.2 or Cre14.g629920.t1.1 or Cre06.g293051.t1.1 or Cre12.g531000.t1.2 or Cre12.g531000.t2.1

10. O2 transport (diffusion), nucleus
   O2 [cytosol] ⇌ O2 [nucleus]

11. phosphate transport, nuclear
   Phosphate [cytosol] ⇌ Phosphate [nucleus]
   Genes: Cre03.g172300.t1.2

12. sulfate transport, nucleus
   Sulfate [cytosol] ⇌ Sulfate [nucleus]

13. udp intracellular transport, nucleus
   UDP [cytosol] ⇌ UDP [nucleus]

14. NAD transport, nucleus
   NAD+ [nucleus] → NAD+ [cytosol]

15. UDP-glucose ABC transporter, nuclear
   UDP-glucose [cytosol] + ATP [cytosol] + H2O [cytosol] → UDP-glucose [nucleus] + ADP [cytosol] + Phosphate [cytosol] + H+ [cytosol]
   Genes: Cre16.g673000.t1.2

Genes: Cre13.g569850.t1.2, Cre02.g111050.t1.1, Cre03.g159254.t1.2, Cre03.g159254.t2.1, Cre07.g355650.t1.1, Cre09.g400750.t1.2, Cre14.g629920.t1.1, Cre06.g293051.t1.1, Cre12.g531000.t1.2, Cre12.g531000.t2.1, Cre03.g172300.t1.2, Cre16.g673000.t1.2

Subsystem: Transport, nucleus